Heme synthesis in Salmonella enterica subsp enterica serovar Agona str 32 A 00
Subsystem of AGORA2 Salmonella enterica subsp enterica serovar Agona str 32 A 00, a genome-scale metabolic model of Salmonella enterica subsp enterica serovar Agona str 32 A 00, version 2.01. It holds 9 reactions and 11 genes.

- Fe2+ + Protoporphyrin => 2 H+ + Protoheme in the cytosol. Ferrochelatase, Cytosol, encoded by SA32_RS13570. MetaNetX MNXR70157.
- Farnesyl diphosphate + H2O + Protoheme => Heme O + Diphosphate in the cytosol. Heme O synthase (EC 2.5.1.-), encoded by SA32_RS22760. MetaNetX MNXR83103.
- L-Glutamate 1-semialdehyde <=> 5-Amino-4-oxopentanoate in the cytosol. glutamate-1-semialdehyde aminotransferase (EC 5.4.3.8), encoded by SA32_RS23240. MetaNetX MNXR2422.
- 2 5-Amino-4-oxopentanoate => 2 H2O + H+ + Porphobilinogen in the cytosol. Porphobilinogen Synthase (EC 4.2.1.24), encoded by SA32_RS27650. Rhea 24067; KEGG R00036; MetaNetX MNXR103095.
- H2O + 4 Porphobilinogen => Hydroxymethylbilane + 4 Ammonium in the cytosol. Hydroxymethylbilane Synthase (EC 2.5.1.61, 4.3.1.8), encoded by SA32_RS21690. Rhea 13188; KEGG R00084; MetaNetX MNXR100658.
- Hydroxymethylbilane => H2O + Uroporphyrinogen III in the cytosol. Uroporphyrinogen-Iii Synthase (EC 4.2.1.75), encoded by (WP_000025495.1 or SA32_RS21685) or (WP_000107078.1 or SA32_RS27660). KEGG R03165; MetaNetX MNXR105139.
- 4 H+ + Uroporphyrinogen III => 4 CO2 + Coproporphyrinogen III in the cytosol. Uroporphyrinogen Decarboxylase (Uroporphyrinogen Iii) (EC 4.1.1.37), encoded by SA32_RS29010. KEGG R03197; MetaNetX MNXR105140.
- Coproporphyrinogen III + 2 H+ + O2 => 2 CO2 + 2 H2O + Protoporphyrinogen IX in the cytosol. Coproporphyrinogen Oxidase (O2 Required) (EC 1.3.3.3), encoded by SA32_RS25030. Rhea 18260; KEGG R03220; MetaNetX MNXR96880.
- UroporphyrinogenI + 4 H+ => 4 CO2 + Coproporphyrinogen I in the cytosol. uroporphyrinogen decarboxylase (uroporphyrinogen I) (EC 4.1.1.37), encoded by SA32_RS29010. MetaNetX MNXR5289.

Genes: SA32_RS25030, SA32_RS13570, SA32_RS23240, SA32_RS22760, SA32_RS21690, SA32_RS27650, WP_000025495.1, SA32_RS21685, WP_000107078.1, SA32_RS27660, SA32_RS29010